One subsystem of SRR9219963.asm1 (Gibbons-Lab/2021_microbiome_course_data), a genome-scale metabolic model of an organism or community that the file does not name: 54 reactions and 61 genes.
The model file names no subsystems; reactions are grouped by the subsystem or pathway that their identifiers have in BiGG, VMH, KEGG or MetaCyc, so a group may be only a fragment of its pathway.

reaction | equation | compartment | EC | gene rule | PMID
Calcium / sodium antiporter (1:1) | Calcium [cytosol] + Sodium [periplasm] ⇌ Calcium [periplasm] + Sodium [cytosol] | several | - | - | -
Cuprous Oxidase (Cu+1) | 4 Cu+ + 4 H+ + O2 → 4 Copper + 2 H2O | periplasm | 1.16.3 | k141_95_17 | -
Copper (Cu+2) ABC transporter (periplasm) | ATP [cytosol] + Copper [cytosol] + H2O [cytosol] → ADP [cytosol] + Copper [periplasm] + H+ [cytosol] + Phosphate [cytosol] | several | 3.6.3.4 | k141_11_20 or k141_11_25 or k141_151_4 | -
FMNH2-dependent monooxygenase (methanesulfonate) | Reduced FMN + Methanesulfonate + O2 → Formaldehyde + FMN C17H19N4O9P + H2O + H+ + Sulfite | cytosol | 1.14.14.34, 1.14.14.5 | - | -
Iron transport from ferric-dicitrate via ABC system (periplasm) | ATP [cytosol] + Fe(III)dicitrate [periplasm] + H2O [cytosol] → ADP [cytosol] + 2 Citrate [cytosol] + Iron (Fe3+) [cytosol] + H+ [cytosol] + Phosphate [cytosol] | several | - | k141_194_65 or k141_218_54 or k141_4_3 or (k141_218_52 and k141_218_54) or (k141_118_6 and k141_118_7 and k141_118_8) | -
Fe-enterobactin transport via ABC system (periplasm) | ATP [cytosol] + Fe-enterobactin [periplasm] + H2O [cytosol] → ADP [cytosol] + Fe-enterobactin [cytosol] + H+ [cytosol] + Phosphate [cytosol] | several | 3.6.3.34 | (k141_118_7 and k141_118_8) or (k141_118_6 and k141_118_7 and k141_118_8) | -
Fe-enterobactin reduction (Fe(III)-unloading) | 2 Fe-enterobactin + Reduced riboflavin → 2 Enterochelin + 2 Fe2+ + 2 H+ + Riboflavin C17H20N4O6 | cytosol | - | - | -
Iron (Fe+2) transport out via proton antiport (periplasm) | Fe2+ [cytosol] + H+ [periplasm] → Fe2+ [periplasm] + H+ [cytosol] | several | - | k141_117_21 or k141_195_22 | -
Iron (II) transport via ABC system (periplasm) | ATP [cytosol] + Fe2+ [periplasm] + H2O [cytosol] → ADP [cytosol] + Fe2+ [cytosol] + H+ [cytosol] + Phosphate [cytosol] | several | - | k141_194_73 or (k141_6_13 and k141_6_14 and k141_91_3) | -
Ferroxidase | 4 Fe2+ + 4 H+ + O2 → 4 Iron (Fe3+) + 2 H2O | cytosol | 1.16.3.1 | k141_83_1 | -
Iron (II) transport in via proton symport (periplasm) | Fe2+ [periplasm] + H+ [periplasm] → Fe2+ [cytosol] + H+ [cytosol] | several | - | k141_39_45 or k141_91_4 | -
Ferroxidase | 4 Fe2+ + 4 H+ + O2 → 4 Iron (Fe3+) + 2 H2O | periplasm | 1.16.3.1 | k141_95_17 | -
Iron (III) transport via ABC system (periplasm to cytoplasm) | ATP [cytosol] + Iron (Fe3+) [periplasm] + H2O [cytosol] → ADP [cytosol] + Iron (Fe3+) [cytosol] + H+ [cytosol] + Phosphate [cytosol] | several | 3.6.3.30 | k141_105_65 | -
Enterochelin transport (secretion periplasm) | Enterochelin [periplasm] + H+ [periplasm] → Enterochelin [extracellular space] + H+ [cytosol] | several | - | - | -
Hydrogen sulfide oxidation | Hydrogen sulfide + 2 O2 → 2 H+ + Sulfate | cytosol | - | none (spontaneous) | -
Mercury (Hg+2) ABC transporter (periplasm) | ATP [cytosol] + H2O [cytosol] + Mercury charged 2 [cytosol] → ADP [cytosol] + H+ [cytosol] + Mercury charged 2 [periplasm] + Phosphate [cytosol] | several | - | k141_11_25 or k141_151_4 | -
Mercury (Hg+2) transport out via proton antiport (periplasm) | H+ [periplasm] + Mercury charged 2 [cytosol] → H+ [cytosol] + Mercury charged 2 [periplasm] | several | - | k141_117_21 or k141_195_22 | -
Magnesium (Mg+2) ABC transporter (ubtake, periplasm) | ATP [cytosol] + H2O [cytosol] + Magnesium [periplasm] → ADP [cytosol] + H+ [cytosol] + Magnesium [cytosol] + Phosphate [cytosol] | several | 3.6.3.2 | k141_14_39 or k141_194_41 or k141_58_7 | -
Nitrious oxide transport (diffusion) | Nitrous oxide [periplasm] ⇌ Nitrous oxide [cytosol] | several | - | none (spontaneous) | -
Sodium transport out via proton antiport (cytoplasm to periplasm) | H+ [periplasm] + Sodium [cytosol] → H+ [cytosol] + Sodium [periplasm] | several | - | k141_14_45 or k141_97_26 | -
Ammonia reversible transport (periplasm) | Ammonium [periplasm] ⇌ Ammonium [cytosol] | several | - | none (spontaneous) | -
O2 transport via diffusion (periplasm) | O2 [periplasm] ⇌ O2 [cytosol] | several | - | none (spontaneous) | -
Phosphate transport via ABC system (uptake, periplasm) | ATP [cytosol] + H2O [cytosol] + Phosphate [periplasm] → ADP [cytosol] + H+ [cytosol] + 2 Phosphate [cytosol] | several | 3.6.3.27 | k141_39_27 or (k141_39_24 and k141_39_27) or (k141_39_24 and k141_39_25 and k141_39_27) or (k141_11_9 and k141_39_24 and k141_39_26 and k141_39_27) | -
Salmochelin S4 Fe III transport via ABC system periplasm | ATP [cytosol] + H2O [cytosol] + Salmochelin-S4-Fe-III [periplasm] → ADP [cytosol] + H+ [cytosol] + Phosphate [cytosol] + Salmochelin-S4-Fe-III [cytosol] | several | - | (k141_118_7 and k141_118_8) or (k141_118_6 and k141_118_7 and k141_118_8) | -
Salmochelin S4 Fe III reduction Fe III unloading | Reduced riboflavin + 2 Salmochelin-S4-Fe-III → 2 Fe2+ + 4 H+ + Riboflavin C17H20N4O6 + 2 Salmochelin-S4 | cytosol | - | - | -
Salmochelin S4 transport secretion periplasm | H+ [periplasm] + Salmochelin-S4 [periplasm] → H+ [cytosol] + Salmochelin-S4 [extracellular space] | several | - | - | -
Selenite transport via diffusion, cytosol | Selenite [extracellular space] ⇌ Selenite [cytosol] | several | - | - | -
Selenatenate transport via ABC system (periplasm) | ATP [cytosol] + H2O [cytosol] + Selenate [periplasm] → ADP [cytosol] + H+ [cytosol] + Phosphate [cytosol] + Selenate [cytosol] | several | - | k141_105_13 or k141_152_26 or (k141_140_23 and k141_154_25 and k141_99_28) | -
SELt | Selenate [extracellular space] ⇌ Selenate [cytosol] | several | - | - | -
Selenate transport via proton symport (periplasm) | 2 H+ [periplasm] + Selenate [periplasm] → 2 H+ [cytosol] + Selenate [cytosol] | several | - | k141_140_23 and k141_154_25 and k141_99_28 | -
Selenite ABC transporter (periplasm) | ATP [cytosol] + H2O [cytosol] + Selenite [periplasm] → ADP [cytosol] + H+ [cytosol] + Phosphate [cytosol] + Selenite [cytosol] | several | - | k141_140_23 and k141_154_25 and k141_99_28 | -
Selenite transport via proton symport (periplasm) | H+ [periplasm] + Selenite [periplasm] → H+ [cytosol] + Selenite [cytosol] | several | - | k141_140_23 and k141_154_25 and k141_99_28 | -
Sulfate transport in via proton symport (periplasm to cytoplasm) | H+ [periplasm] + Sulfate [periplasm] → H+ [cytosol] + Sulfate [cytosol] | several | - | k141_142_17 | -
Sulfate transport via ABC system (periplasm) | ATP [cytosol] + H2O [cytosol] + Sulfate [periplasm] → ADP [cytosol] + H+ [cytosol] + Phosphate [cytosol] + Sulfate [cytosol] | several | 3.6.3.25 | k141_142_3 or k141_152_26 or k141_155_6 or (k141_140_23 and k141_154_25) or (k141_140_23 and k141_99_28) or (k141_155_6 and k141_206_11) or (k141_194_76 and k141_99_27) or (k141_140_23 and k141_154_25 and k141_99_28) | -
Thiosulfate transport via ABC system (periplasm) | ATP [cytosol] + H2O [cytosol] + Thiosulfate [periplasm] → ADP [cytosol] + H+ [cytosol] + Phosphate [cytosol] + Thiosulfate [cytosol] | several | 3.6.3.25 | k141_142_3 or k141_152_26 or (k141_140_23 and k141_154_25) or (k141_140_23 and k141_99_28) or (k141_140_23 and k141_154_25 and k141_99_28) | -
Cadmium (Cd+2) ABC transporter (periplasm) | ATP [cytosol] + Cadmium [cytosol] + H2O [cytosol] → ADP [cytosol] + Cadmium [periplasm] + H+ [cytosol] + Phosphate [cytosol] | several | 3.6.3.3, 3.6.3.46 | k141_11_25 or k141_151_4 | -
Cadmium (+2) transport in via permease (no H+) | Cadmium [periplasm] → Cadmium [cytosol] | several | - | - | -
Cadmium (Cd+2) transport out via proton antiport (periplasm) | Cadmium [cytosol] + H+ [periplasm] → Cadmium [periplasm] + H+ [cytosol] | several | - | k141_117_21 or k141_195_22 | -
Chloride transport out via proton antiport (2:1) (periplasm) | 2 Chloride [cytosol] + H+ [periplasm] → 2 Chloride [periplasm] + H+ [cytosol] | several | - | k141_5_18 | -
Chloride ion transport in via diffusion (periplasm) | Chloride [periplasm] → Chloride [cytosol] | several | - | - | -
Cobalt (Co+2) ABC transporter (periplasm) | ATP [cytosol] + Co2+ [cytosol] + H2O [cytosol] → ADP [cytosol] + Co2+ [periplasm] + H+ [cytosol] + Phosphate [cytosol] | several | - | k141_10_27 or k141_11_25 or k141_151_4 or (k141_105_52 and k141_218_30 and k141_218_32) | -
Cobalt II transport via ABC system periplasm I | ATP [cytosol] + Co2+ [periplasm] + H2O [cytosol] → ADP [cytosol] + Co2+ [cytosol] + H+ [cytosol] + Phosphate [cytosol] | several | - | k141_218_31 or k141_30_8 or (k141_105_52 and k141_218_30 and k141_218_32) | -
Cobalt (Co+2) transport out via proton antiport (periplasm) | Co2+ [cytosol] + H+ [periplasm] → Co2+ [periplasm] + H+ [cytosol] | several | - | k141_117_21 or k141_195_22 | -
Potassium ABC transporter (periplasm) | ATP [cytosol] + H2O [cytosol] + Potassium [periplasm] → ADP [cytosol] + H+ [cytosol] + Potassium [cytosol] + Phosphate [cytosol] | several | 3.6.3.10, 3.6.3.12 | k141_105_102 | -
Potassium transport out via proton antiport (periplasm) | H+ [periplasm] + Potassium [cytosol] → H+ [cytosol] + Potassium [periplasm] | several | - | k141_97_26 | -
Potassium transport in via proton symport (periplasm) | H+ [periplasm] + Potassium [periplasm] → H+ [cytosol] + Potassium [cytosol] | several | - | k141_152_4 or k141_73_40 | -
Manganese (Mn+2) transport out via proton antiport (periplasm) | H+ [periplasm] + Manganese [cytosol] → H+ [cytosol] + Manganese [periplasm] | several | - | k141_117_21 or k141_195_22 | -
Manganese Mn2 transport via ABC system periplasm | ATP [cytosol] + H2O [cytosol] + Manganese [periplasm] → ADP [cytosol] + H+ [cytosol] + Manganese [cytosol] + Phosphate [cytosol] | several | 3.6.3.35 | (k141_55_17 and k141_55_18) or (k141_55_16 and k141_55_17 and k141_55_18) or (k141_6_13 and k141_6_14 and k141_91_3) or (k141_6_13 and k141_91_2 and k141_91_3) or (k141_6_14 and k141_91_1 and k141_91_3) | -
Nickle (Ni+2) ABC transporter (periplasm) | ATP [cytosol] + H2O [cytosol] + Nickel [cytosol] → ADP [cytosol] + H+ [cytosol] + Nickel [periplasm] + Phosphate [cytosol] | several | 3.6.3.24 | k141_11_25 or k141_151_4 | -
Nickel transport via ABC system (uptake, periplasm) | ATP [cytosol] + H2O [cytosol] + Nickel [periplasm] → ADP [cytosol] + H+ [cytosol] + Nickel [cytosol] + Phosphate [cytosol] | several | 3.6.3.24 | k141_14_39 or k141_218_30 or k141_218_43 or k141_51_5 or (k141_105_52 and k141_218_30 and k141_218_32) or (k141_218_43 and k141_51_5 and k141_99_34) | -
Nickle (Ni+2) transport out via proton antiport (periplasm) | H+ [periplasm] + Nickel [cytosol] → H+ [cytosol] + Nickel [periplasm] | several | - | k141_117_21 or k141_195_22 | -
Zinc (Zn+2) ABC transporter, efflux (periplasm) | ATP [cytosol] + H2O [cytosol] + Zinc [cytosol] → ADP [cytosol] + H+ [cytosol] + Phosphate [cytosol] + Zinc [periplasm] | several | 3.6.3.5 | k141_10_27 or k141_11_25 or k141_151_4 | -
Zinc (Zn+2) transport via ABC system (periplasm) | ATP [cytosol] + H2O [cytosol] + Zinc [periplasm] → ADP [cytosol] + H+ [cytosol] + Phosphate [cytosol] + Zinc [cytosol] | several | 3.6.3.5 | k141_55_18 or (k141_194_65 and k141_55_18) or (k141_55_17 and k141_55_18) or (k141_55_18 and k141_6_15) or (k141_55_18 and k141_91_3) or (k141_6_14 and k141_91_3) or (k141_55_16 and k141_55_17 and k141_55_18) | -
Zinc (Zn+2) transport out via proton antiport (periplasm) | H+ [periplasm] + Zinc [cytosol] → H+ [cytosol] + Zinc [periplasm] | several | - | k141_117_21 or k141_195_22 | -

Subsystem: Inorganic Ion Transport and Metabolism